Path2Models BMID000000141098: Pantothenate and CoA biosynthesis
Organism: Staphylococcus aureus (strain NCTC 8325)
19 reactions and 16 genes.
The model assigns no subsystems; reactions are grouped by the KEGG pathway of their KEGG reaction, so a group may be only a fragment of its pathway. Arrows are two-way because the pipeline did not curate directions.

1. pyruvate:pyruvate acetaldehydetransferase (decarboxylating), EC 2.2.1.6, 4.1.3.18
   H(+) + 2 pyruvate <-> CO(2) + 2-acetyllactate  (intracellular)
   Genes: SAOUHSC_02282 or SAOUHSC_02283 or SAOUHSC_02468
   KEGG R00006, R00226

2. 2,3-Dihydroxy-3-methylbutanoate:NADP+ oxidoreductase (isomerizing), EC 1.1.1.86
   H(+) + 2-acetyllactate + NADPH <-> NADP(+) + 2,3-dihydroxy-3-methylbutanoate  (intracellular)
   Genes: SAOUHSC_02284
   KEGG R03051, R04439

3. 2,3-Dihydroxy-3-methylbutanoate hydro-lyase, EC 4.2.1.9
   2,3-dihydroxy-3-methylbutanoate <-> H2O + 3-methyl-2-oxobutanoate  (intracellular)
   Genes: SAOUHSC_02281
   KEGG R01209, R04441

4. L-Valine:2-oxoglutarate aminotransferase, EC 2.6.1.42, 2.6.1.6
   3-methyl-2-oxobutanoate + L-glutamate <-> L-valine zwitterion + 2-oxoglutarate  (intracellular)
   Genes: SAOUHSC_00536
   KEGG R01214

5. 5,10-Methylenetetrahydrofolate:3-methyl-2-oxobutanoate hydroxymethyltransferase, EC 2.1.2.11
   (6R)-5,10-methylenetetrahydrofolate + H2O + 3-methyl-2-oxobutanoate <-> (6S)-5,6,7,8-tetrahydrofolate + 2-dehydropantoate  (intracellular)
   Genes: panB [SAOUHSC_02919]
   KEGG R01226

6. (R)-Pantoate:NADP+ 2-oxidoreductase, EC 1.1.1.169
   H(+) + NADPH + 2-dehydropantoate <-> NADP(+) + (R)-pantoate  (intracellular)
   Genes: SAOUHSC_02739 or SAOUHSC_02920
   KEGG R02472

7. (R)-Pantoate:beta-alanine ligase (AMP-forming), EC 6.3.2.1
   H(+) + diphosphate(3-) + AMP + (R)-pantothenate <-> beta-alanine zwitterion + ATP + (R)-pantoate  (intracellular)
   Genes: panC [SAOUHSC_02918]
   KEGG R02473

8. L-aspartate 1-carboxy-lyase (beta-alanine-forming), EC 4.1.1.11, 4.1.1.15
   H(+) + L-aspartate(1-) <-> CO(2) + beta-alanine zwitterion  (intracellular)
   Genes: SAOUHSC_02916
   KEGG R00489

9. Pantothenate amidohydrolase, EC 3.5.1.22
   H2O + (R)-pantothenate <-> beta-alanine zwitterion + (R)-pantoate  (intracellular)
   Genes: panC [SAOUHSC_02918]
   KEGG R02474

10. N-[(R)-4'-Phosphopantothenoyl]-L-cysteine carboxy-lyase, EC 4.1.1.36
   H(+) + N-[(R)-4-phosphonatopantothenoyl]-L-cysteinate <-> CO(2) + D-pantetheine 4'-phosphate  (intracellular)
   Genes: SAOUHSC_01178
   KEGG R03269

11. ATP:pantothenate 4'-phosphotransferase, EC 2.7.1.33, 2.7.1.34
   H(+) + D-pantetheine 4'-phosphate + ADP <-> pantetheine + ATP  (intracellular)
   Genes: SAOUHSC_02371
   KEGG R02971

12. ATP:pantetheine-4'-phosphate adenylyltransferase, EC 2.7.7.3
   H(+) + ATP + D-pantetheine 4'-phosphate <-> diphosphate(3-) + 3'-dephospho-CoA(2-)  (intracellular)
   Genes: coaD [SAOUHSC_01075]
   KEGG R03035

13. ATP:dephospho-CoA 3'-phosphotransferase, EC 2.7.1.24
   H(+) + CoA + ADP <-> ATP + 3'-dephospho-CoA(2-)  (intracellular)
   Genes: coaE [SAOUHSC_01795]
   KEGG R00130

14. Dephospho-CoA nucleotidohydrolase, EC 3.6.1.9
   H2O + 3'-dephospho-CoA(2-) <-> 2 H(+) + AMP + D-pantetheine 4'-phosphate  (intracellular)
   Genes: coaD [SAOUHSC_01075]
   KEGG R03036

15. (R)-4'-Phosphopantothenate:L-cysteine ligase, EC 6.3.2.5
   H(+) + diphosphate(3-) + AMP + N-[(R)-4-phosphonatopantothenoyl]-L-cysteinate <-> ATP + (R)-4'-phosphopantothenate + L-cysteine zwitterion  (intracellular)
   Genes: SAOUHSC_01178
   KEGG R04230

16. (R)-4'-Phosphopantothenate:L-cysteine ligase, EC 6.3.2.5
   (R)-4'-phosphopantothenate + L-cysteine zwitterion + CTP(3-) <-> H(+) + diphosphate(3-) + CMP + N-[(R)-4-phosphonatopantothenoyl]-L-cysteinate  (intracellular)
   Genes: SAOUHSC_01178
   KEGG R04231

17. ATP:pantothenate 4'-phosphotransferase, EC 2.7.1.33
   H(+) + N-[(R)-4-phosphonatopantothenoyl]-L-cysteinate + ADP <-> ATP + N-[(R)-pantothenoyl]-L-cysteinate  (intracellular)
   Genes: SAOUHSC_02371
   KEGG R04391

18. ATP:pantothenate 4'-phosphotransferase, EC 2.7.1.33
   H(+) + (R)-4'-phosphopantothenate + ADP <-> ATP + (R)-pantothenate  (intracellular)
   Genes: SAOUHSC_02371
   KEGG R03018

19. CoA:apo-[acyl-carrier-protein] pantetheinephosphotransferase, EC 2.7.8.-, 2.7.8.7
   CoA + apo-[acyl-carrier protein] <-> adenosine 3',5'-bisphosphate + holo-[acyl-carrier protein]  (intracellular)
   Genes: acpS [SAOUHSC_02306]
   KEGG R01625

Genes: SAOUHSC_00536, SAOUHSC_02281, SAOUHSC_02282, SAOUHSC_02283, SAOUHSC_02468, panC, SAOUHSC_02916, coaE, acpS, SAOUHSC_02371, SAOUHSC_01178, SAOUHSC_02739, SAOUHSC_02920, panB, SAOUHSC_02284, coaD